Nucleotide Salvage Pathway in Thermosynechococcus vestitus BP-1
Subsystem of No description (dengxiao01/model_contorl), a genome-scale metabolic model of Thermosynechococcus vestitus BP-1. It holds 12 reactions and 9 genes.
The model file names no subsystems; reactions are grouped by the subsystem or pathway that their identifiers have in BiGG, VMH, KEGG or MetaCyc, so a group may be only a fragment of its pathway.

- diphosphate + dIMP + H(+) <=> dITP + H2O in the generic compartment 1. mnxr145805 (EC 3.6.1.-, 3.6.1.19, 3.6.1.66, 3.6.1.9), encoded by tll1797.
- GMP + ATP <=> GDP + ADP in the generic compartment 1. mnxr188119 (EC 2.7.4.8), encoded by gmk;tll0054.
- GDP + H(+) + phosphate <=> GTP + H2O in the generic compartment 1. mnxr188537 (EC 2.3.1.193, 2.7.7.4, 3.1.3.2, 3.6.1.15, 3.6.1.3, 3.6.1.5, 3.6.4.13, 3.6.5.1, 3.6.5.2, 3.6.5.3, 3.6.5.4, 3.6.5.5, 3.6.5.6, 3.6.5.n1), encoded by lepA;tlr0304.
- XTP + H2O <=> XMP + diphosphate + H(+) in the generic compartment 1. mnxr188541 (EC 3.6.1.-, 3.6.1.19, 3.6.1.66, 3.6.1.9), encoded by tll1797.
- IMP + diphosphate + H(+) <=> ITP + H2O in the generic compartment 1. mnxr188549 (EC 3.6.1.-, 3.6.1.19, 3.6.1.66, 3.6.1.8, 3.6.1.9), encoded by tll1797.
- UDP + ADP <=> UMP + ATP in the generic compartment 1. mnxr188974 (EC 2.7.4.14, 2.7.4.22, 2.7.4.25, 2.7.4.4, 2.7.4.8), encoded by pyrH;tll0260.
- 5-phospho-alpha-D-ribose 1-diphosphate + uracil <=> UMP + diphosphate in the generic compartment 1. mnxr188980 (EC 2.4.2.10, 2.4.2.9), encoded by pyrR;tll2320.
- 5-phospho-alpha-D-ribose 1-diphosphate + adenine <=> diphosphate + AMP in the generic compartment 1. mnxr190607 (EC 2.4.2.7, 2.4.2.8), encoded by apt;tlr2338.
- CDP + ADP <=> CMP + ATP in the generic compartment 1. mnxr190870 (EC 2.7.4.14, 2.7.4.25), encoded by panC/cmk;tll2450.
- ATP + AMP <=> 2 ADP in the generic compartment 1. mnxr95450 (EC 2.7.4.10, 2.7.4.3, 2.7.4.4, 2.7.4.8), encoded by adk;tlr0100.
- dCMP + ATP <=> ADP + dCDP in the generic compartment 1. mnxr97053 (EC 2.7.4.13, 2.7.4.14, 2.7.4.25), encoded by panC/cmk;tll2450.
- dTDP + ADP <=> dTMP + ATP in the generic compartment 1. mnxr97804 (EC 2.7.4.12, 2.7.4.13, 2.7.4.9), encoded by tmk;tlr2055.

Genes: tll1797, gmk;tll0054, lepA;tlr0304, pyrH;tll0260, pyrR;tll2320, apt;tlr2338, panC/cmk;tll2450, adk;tlr0100, tmk;tlr2055